Generated by homology with MetaCyc database (JunGeng/Microbiota-D3): L-citrulline biosynthesis
Organism: Anaerobutyricum hallii DSM 3353
4 reactions and 4 genes.

1. ornithine aminotransferase;ornithine delta-transaminase;ornithine delta-aminotransferase;ornithine-delta-aminotransferase, EC 2.6.1.13
   2-oxoglutarate + L-ornithine ⇌ L-glutamate + L-glutamate-5-semialdehyde  (system)
   Genes: KDJ91_RS00720 [WP_022170031.1]

2. glutamate 5-kinase;gamma-glutamyl kinase, EC 2.7.2.11
   ATP + L-glutamate → ADP + gamma-L-glutamyl 5-phosphate  (system)
   Genes: proB [WP_005346462.1]

3. glutamate-5-semialdehyde dehydrogenase;gamma-glutamyl phosphate reductase, EC 1.2.1.41
   gamma-L-glutamyl 5-phosphate + NADPH + H+ → L-glutamate-5-semialdehyde + NADP+ + phosphate  (system)
   Genes: KDJ91_RS08810 [WP_005346465.1]

4. L-ornithine carbamoyltransferase;ornithine carbamoyltransferase, catabolic, EC 2.1.3.3
   carbamoyl phosphate + L-ornithine ⇌ L-citrulline + H+ + phosphate  (system)
   Genes: argF [WP_005346059.1]